Pathway: Nucleotide metabolism - Rickettsia amblyommatis Ac37
KEGG pathway rab01232
Organism: Rickettsia amblyommatis Ac37 (Prokaryotes > Bacteria > Alphaproteobacteria > Rickettsia)
The steps and any description are KEGG's general ones. This genome's genes are matched to them by orthology.
Class: Pathway map

## Deoxyribonucleotide biosynthesis, ADP/GDP/CDP/UDP => dATP/dGTP/dCTP/dUTP (module M00053, complete in this genome)
Step 1: ADP => dADP. dADP + Thioredoxin disulfide + H2O <=> Thioredoxin + ADP (R02017, EC 1.17.4.1). Catalysed by ribonucleoside-diphosphate reductase alpha chain: AL573_03825; ribonucleoside-diphosphate reductase beta chain: AL573_03840.
Step 2: dADP <=> dATP. ATP + dADP <=> ADP + dATP (R01137, EC 2.7.4.6). Catalysed by nucleoside-diphosphate kinase: ndk (AL573_00925).
Step 3: New starting compound: GDP => dGDP. dGDP + Thioredoxin disulfide + H2O <=> GDP + Thioredoxin (R02019, EC 1.17.4.1). Catalysed by ribonucleoside-diphosphate reductase alpha chain: AL573_03825; ribonucleoside-diphosphate reductase beta chain: AL573_03840.
Step 4: dGDP <=> dGTP. ATP + dGDP <=> ADP + dGTP (R01857, EC 2.7.4.6). Catalysed by nucleoside-diphosphate kinase: ndk.
Step 5: New starting compound: CDP => dCDP. dCDP + Thioredoxin disulfide + H2O <=> Thioredoxin + CDP (R02024, EC 1.17.4.1). Catalysed by ribonucleoside-diphosphate reductase alpha chain: AL573_03825; ribonucleoside-diphosphate reductase beta chain: AL573_03840.
Step 6: dCDP <=> dCTP. ATP + dCDP <=> ADP + dCTP (R02326, EC 2.7.4.6). Catalysed by nucleoside-diphosphate kinase: ndk.
Step 7: New starting compound: UDP <=> dUDP. dUDP + Thioredoxin disulfide + H2O <=> Thioredoxin + UDP (R02018, EC 1.17.4.1). Catalysed by ribonucleoside-diphosphate reductase alpha chain: AL573_03825; ribonucleoside-diphosphate reductase beta chain: AL573_03840.
Step 8: dUDP <=> dUTP. ATP + dUDP <=> ADP + dUTP (R02331, EC 2.7.4.6). Catalysed by nucleoside-diphosphate kinase: ndk.

## Pyrimidine deoxyribonucleotide biosynthesis, UDP => dTTP (module M00938, complete in this genome)
Step 1: UDP <=> dUDP. Reaction R02018 (AL573_03825, AL573_03840), as in step 7 of module M00053.
Step 2: dUDP <=> dUTP. Reaction R02331 (ndk), as in step 8 of module M00053.
Step 3: dUTP => dUMP. dUTP + H2O <=> dUMP + Diphosphate (R02100, EC 3.6.1.23). Catalysed by dUTP diphosphatase: AL573_03365.
Step 4: dUMP => dTMP. 5,10-Methylenetetrahydrofolate + dUMP + NADPH + H+ <=> Tetrahydrofolate + dTMP + NADP+ (R06613, EC 2.1.1.148). Catalysed by thymidylate synthase (FAD): AL573_02625.
Step 5: dTMP => dTDP. ATP + dTMP <=> ADP + dTDP (R02094, EC 2.7.4.9). Catalysed by dTMP kinase: AL573_06210.
Step 6: dTDP <=> dTTP. ATP + dTDP <=> ADP + dTTP (R02093, EC 2.7.4.6). Catalysed by nucleoside-diphosphate kinase: ndk.

## Pyrimidine ribonucleotide biosynthesis, UMP => UDP/UTP,CDP/CTP (module M00052, partly present)
Step 1: UMP <=> UDP. ATP + UMP <=> ADP + UDP (R00158, EC 2.7.4.22). Catalysed by uridylate kinase: pyrH (AL573_01490).
Step 2: UDP <=> UTP. ATP + UDP <=> ADP + UTP (R00156, EC 2.7.4.6). Catalysed by nucleoside-diphosphate kinase: ndk.
Step 3: UTP => CTP. Reaction R00571 or R00573. No gene is listed for this step.
Step 4: CTP <=> CDP. ATP + CDP <=> ADP + CTP (R00570, EC 2.7.4.6). Catalysed by nucleoside-diphosphate kinase: ndk.

## Adenine ribonucleotide biosynthesis, IMP => ADP,ATP (module M00049, partly present)
Step 1: IMP => N6-(1,2-Dicarboxyethyl)-AMP. Reaction R01135. No gene is listed for this step.
Step 2: N6-(1,2-Dicarboxyethyl)-AMP => AMP. Reaction R01083. No gene is listed for this step.
Step 3: AMP <=> ADP. ATP + AMP <=> 2 ADP (R00127, EC 2.7.4.3). Catalysed by adenylate kinase: AL573_05885.
Step 4: ADP <=> ATP. ATP + NDP <=> ADP + Nucleoside triphosphate (R00331, EC 2.7.4.6). Catalysed by nucleoside-diphosphate kinase: ndk.

## Guanine ribonucleotide biosynthesis, IMP => GDP,GTP (module M00050, partly present)
Step 1: IMP => Xanthosine 5'-phosphate. Reaction R01130. No gene is listed for this step.
Step 2: Xanthosine 5'-phosphate => GMP. Reaction R01230 or R01231. No gene is listed for this step.
Step 3: GMP <=> GDP. ATP + GMP <=> ADP + GDP (R00332, EC 2.7.4.8). Catalysed by guanylate kinase: AL573_06855.
Step 4: GDP <=> GTP. ATP + GDP <=> ADP + GTP (R00330, EC 2.7.4.6). Catalysed by nucleoside-diphosphate kinase: ndk.

## Further reactions
- Adenosine => Inosine. Adenosine + H2O <=> Inosine + Ammonia (R01560, EC 3.5.4.4). Catalysed by purine-nucleoside/S-methyl-5'-thioadenosine phosphorylase / adenosine deaminase: AL573_03930.
- Inosine <=> Hypoxanthine. Inosine + Orthophosphate <=> Hypoxanthine + alpha-D-Ribose 1-phosphate (R01863, EC 2.4.2.1). Catalysed by purine-nucleoside/S-methyl-5'-thioadenosine phosphorylase / adenosine deaminase: AL573_03930.
- Guanosine <=> Guanine. Guanosine + Orthophosphate <=> Guanine + alpha-D-Ribose 1-phosphate (R02147, EC 2.4.2.1). Catalysed by purine-nucleoside/S-methyl-5'-thioadenosine phosphorylase / adenosine deaminase: AL573_03930.
- dGTP => Deoxyguanosine. dGTP + H2O <=> Deoxyguanosine + Triphosphate (R01856, EC 3.1.5.1). Catalysed by dGTPase: AL573_00985.
- dGMP <=> dGDP. ATP + dGMP <=> ADP + dGDP (R02090, EC 2.7.4.8). Catalysed by guanylate kinase: AL573_06855.
- CMP <=> CDP. ATP + CMP <=> ADP + CDP (R00512, EC 2.7.4.25). Catalysed by CMP/dCMP kinase: AL573_05240.
- dUMP => dUDP. ATP + dUMP <=> ADP + dUDP (R02098, EC 2.7.4.9). Catalysed by dTMP kinase: AL573_06210.
- dCMP <=> dCDP. ATP + dCMP <=> ADP + dCDP (R01665, EC 2.7.4.25). Catalysed by CMP/dCMP kinase: AL573_05240.
- dCTP => dUTP. dCTP + H2O <=> dUTP + Ammonia (R02325, EC 3.5.4.13). Catalysed by dCTP deaminase: AL573_01240.
- dTTP => dTMP. dTTP + H2O <=> dTMP + Diphosphate (R11323, EC 3.6.1.-). Catalysed by nucleoside triphosphate pyrophosphatase: AL573_07250.
- Adenosine <=> Adenine. Adenosine + Orthophosphate <=> Adenine + alpha-D-Ribose 1-phosphate (R01561, EC 2.4.2.1). Catalysed by purine-nucleoside/S-methyl-5'-thioadenosine phosphorylase / adenosine deaminase: AL573_03930.
- UTP => UMP. UTP + H2O <=> UMP + Diphosphate (R00662, EC 3.6.1.-). Catalysed by nucleoside triphosphate pyrophosphatase: AL573_07250.
- CTP => CMP. CTP + H2O <=> CMP + Diphosphate (R00515, EC 3.6.1.-). Catalysed by nucleoside triphosphate pyrophosphatase: AL573_07250.
- dIDP <=> dITP. ATP + dIDP <=> ADP + dITP (R03530, EC 2.7.4.6). Catalysed by nucleoside-diphosphate kinase: ndk.
- IDP <=> ITP. ATP + IDP <=> ADP + ITP (R00722, EC 2.7.4.6). Catalysed by nucleoside-diphosphate kinase: ndk.
- dAMP <=> dADP. ATP + dAMP <=> ADP + dADP (R01547, EC 2.7.4.3). Catalysed by adenylate kinase: AL573_05885.

## Modules complete in this genome
- Deoxyribonucleotide biosynthesis, ADP/GDP/CDP/UDP => dATP/dGTP/dCTP/dUTP (M00053)
- Pyrimidine deoxyribonucleotide biosynthesis, UDP => dTTP (M00938)
